Path2Models BMID000000140296: Valine, leucine and isoleucine degradation
Organism: Paludibacter propionicigenes (strain DSM 17365 / JCM 13257 / WB4)
12 reactions and 12 genes.
The model assigns no subsystems; reactions are grouped by the KEGG pathway of their KEGG reaction, so a group may be only a fragment of its pathway. Arrows are two-way because the pipeline did not curate directions.

1. (R)-Methylmalonyl-CoA CoA-carbonylmutase (MNXR3604_i), EC 5.4.99.2
   succinyl-CoA(5-) <=> (R)-methylmalonyl-CoA(5-)  (intracellular)
   Genes: Palpr_1030 or Palpr_1031

2. Methylmalonyl-CoA epimerase (MNXR3601_i), EC 5.1.99.1
   (R)-methylmalonyl-CoA(5-) <=> (S)-methylmalonyl-CoA(5-)  (intracellular)
   Genes: Palpr_0393

3. L-Isoleucine:oxygen oxidoreductase (deaminating) (MNXR5949_i), EC 1.4.3.2
   H2O + L-isoleucine zwitterion + dioxygen <=> NH4(+) + hydrogen peroxide + (S)-3-methyl-2-oxovalerate  (intracellular)
   Genes: Palpr_1511

4. L-Isoleucine:2-oxoglutarate aminotransferase (MNXR31743_i), EC 2.6.1.42, 2.6.1.67
   2-oxoglutarate + L-isoleucine zwitterion <=> (S)-3-methyl-2-oxovalerate + L-glutamate  (intracellular)
   Genes: Palpr_1511 or MetaCyc_GHIQ_1549_MONOMER

5. R07603 (MNXR60447_i), EC 1.2.4.4
   2 H(+) + (S)-3-methyl-2-oxovalerate + Thiamine diphosphate <=> CO(2) + 2-Methyl-1-hydroxybutyl-TPP  (intracellular)
   Genes: Palpr_2286

6. R07604 (MNXR60448_i), EC 1.2.4.4
   H(+) + [Dihydrolipoyllysine-residue (2-methylpropanoyl)transferase] S-(2-methylbutanoyl)dihydrolipoyllysine + Thiamine diphosphate <=> 2-Methyl-1-hydroxybutyl-TPP + Enzyme N6-(lipoyl)lysine  (intracellular)
   Genes: Palpr_2286

7. enzyme N6-(dihydrolipoyl)lysine:NAD+ oxidoreductase (MNXR60456_i), EC 1.8.1.4
   H(+) + NADH(2-) + Enzyme N6-(lipoyl)lysine <=> dihydrolipoylprotein + NAD(+)  (intracellular)
   Genes: Palpr_2286 or Palpr_0518 or Palpr_0519 or Palpr_0520 or Palpr_0521 or Palpr_1927 or Palpr_1928

8. (S)-2-methylbutanoyl-CoA:enzyme N6-(dihydrolipoyl)lysine S-(2-methylbutanoyl)transferase (MNXR59455_i), EC 2.3.1.168
   dihydrolipoylprotein + 2-methylbutanoyl-CoA <=> CoA + [Dihydrolipoyllysine-residue (2-methylpropanoyl)transferase] S-(2-methylbutanoyl)dihydrolipoyllysine  (intracellular)
   Genes: Palpr_2286

9. L-leucine:NAD+ oxidoreductase (deaminating) (MNXR5732_i), EC 1.4.1.9
   H(+) + NADH(2-) + NH4(+) + 4-methyl-2-oxopentanoate <=> L-leucine zwitterion + H2O + NAD(+)  (intracellular)
   Genes: Palpr_1511

10. L-Leucine:2-oxoglutarate aminotransferase (MNXR31792_i), EC 2.6.1.42, 2.6.1.6, 2.6.1.67
   4-methyl-2-oxopentanoate + L-glutamate <=> L-leucine zwitterion + 2-oxoglutarate  (intracellular)
   Genes: Palpr_1511 or MetaCyc_GHIQ_1549_MONOMER

11. L-Valine:2-oxoglutarate aminotransferase (MNXR32586_i), EC 2.6.1.42, 2.6.1.6
   3-methyl-2-oxobutanoate + L-glutamate <=> L-valine zwitterion + 2-oxoglutarate  (intracellular)
   Genes: Palpr_1511 or MetaCyc_GHIQ_1549_MONOMER

12. L-Valine:NAD+ oxidoreductase(deaminating) (MNXR14818_i), EC 1.4.1.23, 1.4.1.9
   H(+) + NADH(2-) + NH4(+) + 3-methyl-2-oxobutanoate <=> L-valine zwitterion + H2O + NAD(+)  (intracellular)
   Genes: Palpr_1511

Genes: Palpr_2286, Palpr_0518, Palpr_0519, Palpr_0520, Palpr_0521, Palpr_1927, Palpr_1928, Palpr_1511, MetaCyc_GHIQ_1549_MONOMER, Palpr_1030, Palpr_1031, Palpr_0393